A KEGG organism pathway
Organism: Polaribacter sp. MED152 (Prokaryotes > Bacteria > Bacteroidota > Polaribacter)
The steps and any description are KEGG's general ones. This genome's genes are matched to them by orthology.

## Reaction sequence 1 (genes listed for only part of it)
1) Tetrahydrofolate <=> 5,10-Methylenetetrahydrofolate. 5,10-Methylenetetrahydrofolate + Glycine + H2O <=> Tetrahydrofolate + L-Serine (R00945, EC 2.1.2.1). Catalysed by glycine hydroxymethyltransferase: glyA (MED152_02965).
2) 5,10-Methylenetetrahydrofolate <=> 5,10-Methenyltetrahydrofolate. 5,10-Methylenetetrahydrofolate + NADP+ <=> 5,10-Methenyltetrahydrofolate + NADPH (R01220, EC 1.5.1.5). Catalysed by methylenetetrahydrofolate dehydrogenase (NADP+) / methenyltetrahydrofolate cyclohydrolase: folD (MED152_01155).
3) 5,10-Methenyltetrahydrofolate <=> 10-Formyltetrahydrofolate. 5,10-Methenyltetrahydrofolate + H2O <=> 10-Formyltetrahydrofolate + H+ (R01655, EC 3.5.4.9). Catalysed by methylenetetrahydrofolate dehydrogenase (NADP+) / methenyltetrahydrofolate cyclohydrolase: folD.
4) 10-Formyltetrahydrofolate <=> Tetrahydrofolate. Reaction R00943. No gene is listed for this step.

## Further reactions
* 5-Methyltetrahydrofolate <=> Tetrahydrofolate. 5-Methyltetrahydrofolate + L-Homocysteine <=> Tetrahydrofolate + L-Methionine (R00946, EC 2.1.1.13). Catalysed by 5-methyltetrahydrofolate--homocysteine methyltransferase: metH (MED152_06120), MED152_06125.
* Tetrahydrofolate <=> 5,10-Methylenetetrahydrofolate. [Protein]-S8-aminomethyldihydrolipoyllysine + Tetrahydrofolate <=> Dihydrolipoylprotein + 5,10-Methylenetetrahydrofolate + Ammonia (R04125, EC 2.1.2.10). Catalysed by glycine cleavage system T protein (aminomethyltransferase): gcvT (MED152_01540).
* 5,10-Methylenetetrahydrofolate <=> Dihydrofolate. dUMP + 5,10-Methylenetetrahydrofolate <=> Dihydrofolate + dTMP (R02101, EC 2.1.1.45). Catalysed by thymidylate synthase: thyB (MED152_11964).
* Dihydrofolate <=> Tetrahydrofolate. Tetrahydrofolate + NAD+ <=> Dihydrofolate + NADH + H+ (R00936, EC 1.5.1.3). Catalysed by dihydrofolate reductase: MED152_11974.
* Dihydrofolate <=> Tetrahydrofolate. Tetrahydrofolate + NADP+ <=> Dihydrofolate + NADPH + H+ (R00939, EC 1.5.1.3). Catalysed by dihydrofolate reductase: MED152_11974.
* 5,10-Methylenetetrahydrofolate => 5-Methyltetrahydrofolate. 5-Methyltetrahydrofolate + NAD+ <=> 5,10-Methylenetetrahydrofolate + NADH + H+ (R07168, EC 1.5.1.54). Catalysed by methylenetetrahydrofolate reductase (NADH): metF (MED152_06115).
* 5,10-Methenyltetrahydrofolate => Folinic acid. Folinic acid <=> 5,10-Methenyltetrahydrofolate + H2O (R02300, EC 2.1.2.10). Catalysed by glycine cleavage system T protein (aminomethyltransferase): gcvT.
* Folinic acid => 5,10-Methenyltetrahydrofolate. ATP + Folinic acid + H+ <=> ADP + Orthophosphate + 5,10-Methenyltetrahydrofolate (R02301, EC 6.3.3.2). Catalysed by 5-formyltetrahydrofolate cyclo-ligase: MED152_12064.
* 5,10-Methenyltetrahydrofolate => Tetrahydrofolate. 5'-Phosphoribosylglycinamide + 5,10-Methenyltetrahydrofolate + H2O <=> 5'-Phosphoribosyl-N-formylglycinamide + Tetrahydrofolate (R04326, EC 2.1.2.2). Catalysed by phosphoribosylglycinamide formyltransferase 1: purN (MED152_08155).
* 10-Formyltetrahydrofolate => Tetrahydrofolate. 10-Formyltetrahydrofolate + H2O <=> Formate + Tetrahydrofolate (R00944, EC 3.5.1.10). Catalysed by formyltetrahydrofolate deformylase: purU (MED152_04000).
* 10-Formyltetrahydrofolate => Tetrahydrofolate. L-Methionyl-tRNA + 10-Formyltetrahydrofolate <=> Tetrahydrofolate + N-Formylmethionyl-tRNA (R03940, EC 2.1.2.9). Catalysed by methionyl-tRNA formyltransferase: fmt3 (MED152_05690), fmt1 (MED152_00235).
* 10-Formyltetrahydrofolate <=> Tetrahydrofolate. 10-Formyltetrahydrofolate + 5'-Phosphoribosylglycinamide <=> Tetrahydrofolate + 5'-Phosphoribosyl-N-formylglycinamide (R04325, EC 2.1.2.2). Catalysed by phosphoribosylglycinamide formyltransferase 1: purN.
* 10-Formyltetrahydrofolate <=> Tetrahydrofolate. 10-Formyltetrahydrofolate + 1-(5'-Phosphoribosyl)-5-amino-4-imidazolecarboxamide <=> Tetrahydrofolate + 1-(5'-Phosphoribosyl)-5-formamido-4-imidazolecarboxamide (R04560, EC 2.1.2.3). Catalysed by phosphoribosylaminoimidazolecarboxamide formyltransferase / IMP cyclohydrolase: purH (MED152_11194).
* Folate => Tetrahydrofolate. Tetrahydrofolate + 2 NAD+ <=> Folate + 2 NADH + 2 H+ (R00937, EC 1.5.1.3). Catalysed by dihydrofolate reductase: MED152_11974.
* Folate => Tetrahydrofolate. Tetrahydrofolate + 2 NADP+ <=> Folate + 2 NADPH + 2 H+ (R00940, EC 1.5.1.3). Catalysed by dihydrofolate reductase: MED152_11974.
* Folate <=> Dihydrofolate. Dihydrofolate + NAD+ <=> Folate + NADH + H+ (R02235, EC 1.5.1.3). Catalysed by dihydrofolate reductase: MED152_11974.
* Folate <=> Dihydrofolate. Dihydrofolate + NADP+ <=> Folate + NADPH + H+ (R02236, EC 1.5.1.3). Catalysed by dihydrofolate reductase: MED152_11974.

This pathway is One carbon pool by folate - Polaribacter sp. MED152.
KEGG pathway pom00670
Class: Metabolism > Metabolism of cofactors and vitamins

## Modules complete in this genome
* Methionine degradation (M00035)
* Glycine cleavage system (M00621)
